# Glyoxylate and dicarboxylate metabolism - Rhodoferax sp. BAB1
KEGG pathway rhob00630
Organism: Rhodoferax sp. BAB1 (Prokaryotes > Bacteria > Betaproteobacteria > Rhodoferax)
The steps and any description are KEGG's general ones. This genome's genes are matched to them by orthology.
Only part of this genome's gene assignments is listed here.
Class: Metabolism > Carbohydrate metabolism

Glyoxylate cycle (module M00012, complete in this genome):
1) Acetyl-CoA + Oxaloacetate <=> Citrate. Citrate + CoA <=> Acetyl-CoA + H2O + Oxaloacetate (R00351, EC 2.3.3.1). Catalysed by citrate synthase: gltA (HTY51_03615).
2) Citrate <=> cis-Aconitate. Citrate <=> cis-Aconitate + H2O (R01325, EC 4.2.1.3). Catalysed by aconitate hydratase 2 / 2-methylisocitrate dehydratase: acnB (HTY51_03660).
3) cis-Aconitate <=> Isocitrate. Isocitrate <=> cis-Aconitate + H2O (R01900, EC 4.2.1.3). Catalysed by aconitate hydratase 2 / 2-methylisocitrate dehydratase: acnB.
4) Isocitrate => Glyoxylate. Isocitrate <=> Succinate + Glyoxylate (R00479, EC 4.1.3.1). Catalysed by isocitrate/methylisocitrate lyase: aceA (HTY51_08840).
5) Acetyl-CoA + Glyoxylate <=> (S)-Malate. (S)-Malate + CoA <=> Acetyl-CoA + H2O + Glyoxylate (R00472, EC 2.3.3.9). Catalysed by malate synthase: HTY51_17695.
6) (S)-Malate <=> Oxaloacetate. Reaction R00342.

Further reactions:
Acetyl-CoA => Acetoacetyl-CoA. 2 Acetyl-CoA <=> CoA + Acetoacetyl-CoA (R00238, EC 2.3.1.9). Catalysed by acetyl-CoA C-acetyltransferase: HTY51_00210, HTY51_06895, HTY51_07410.
Acetoacetyl-CoA => (R)-3-Hydroxybutanoyl-CoA. (R)-3-Hydroxybutanoyl-CoA + NADP+ <=> Acetoacetyl-CoA + NADPH + H+ (R01977, EC 1.1.1.36). Catalysed by acetoacetyl-CoA reductase: phbB (HTY51_06900).
(R)-Methylmalonyl-CoA <=> Succinyl-CoA (R00833, EC 5.4.99.2). Catalysed by methylmalonyl-CoA mutase: scpA (HTY51_06525).
D-Ribulose 1,5-bisphosphate => 2-Phosphoglycolate + 3-Phospho-D-glycerate. D-Ribulose 1,5-bisphosphate + Oxygen <=> 3-Phospho-D-glycerate + 2-Phosphoglycolate (R03140, EC 4.1.1.39). Catalysed by ribulose-bisphosphate carboxylase large chain: HTY51_01240; ribulose-bisphosphate carboxylase small chain: HTY51_01245.
Glycolate + Oxygen <=> Glyoxylate + Hydrogen peroxide (R00475, EC 1.1.3.15). Catalysed by glycolate dehydrogenase FAD-binding subunit: glcE (HTY51_15970); glycolate dehydrogenase iron-sulfur subunit: glcF (HTY51_15965).
Hydrogen peroxide => Oxygen. 2 Hydrogen peroxide <=> Oxygen + 2 H2O (R00009, EC 1.11.1.6). Catalysed by catalase: HTY51_01120.
Glyoxylate + L-Glutamate => 2-Oxoglutarate + Glycine. Glycine + 2-Oxoglutarate <=> Glyoxylate + L-Glutamate (R00372, EC 2.6.1.44). Catalysed by alanine-glyoxylate transaminase / serine-glyoxylate transaminase / serine-pyruvate transaminase: HTY51_05375.
Glyoxylate => Glycine. L-Alanine + Glyoxylate <=> Pyruvate + Glycine (R00369, EC 2.6.1.44). Catalysed by alanine-glyoxylate transaminase / serine-glyoxylate transaminase / serine-pyruvate transaminase: HTY51_05375.
L-Serine + Glyoxylate <=> Hydroxypyruvate + Glycine (R00588, EC 2.6.1.45). Catalysed by alanine-glyoxylate transaminase / serine-glyoxylate transaminase / serine-pyruvate transaminase: HTY51_05375.
Glycine => Ammonia. Glycine + Tetrahydrofolate + NAD+ <=> 5,10-Methylenetetrahydrofolate + Ammonia + CO2 + NADH + H+ (R01221, EC 1.4.1.27). Catalysed by dihydrolipoyl dehydrogenase: lpdA (HTY51_06780), lpdA (HTY51_08695).
Glyoxylate => 2-Hydroxy-3-oxopropanoate. 2 Glyoxylate <=> 2-Hydroxy-3-oxopropanoate + CO2 (R00013, EC 4.1.1.47). Catalysed by tartronate-semialdehyde synthase: gcl (HTY51_02265).
Formate <=> CO2. Formate + NAD+ <=> H+ + CO2 + NADH (R00519, EC 1.17.1.9). Catalysed by formate dehydrogenase iron-sulfur subunit: HTY51_04395; formate dehydrogenase subunit gamma: HTY51_12495.
Oxalyl-CoA => Formyl-CoA. Oxalyl-CoA <=> Formyl-CoA + CO2 (R01908, EC 4.1.1.8). Catalysed by oxalyl-CoA decarboxylase: oxc (HTY51_07015).
Formyl-CoA => Oxalyl-CoA + Formate. Formyl-CoA + Oxalate <=> Formate + Oxalyl-CoA (R07290, EC 2.8.3.16). Catalysed by formyl-CoA transferase: frc (HTY51_07005), frc (HTY51_07010).
Glycolate => Glyoxylate. Glycolate + Acceptor <=> Glyoxylate + Reduced acceptor (R00476, EC 1.1.99.14). Catalysed by glycolate dehydrogenase FAD-binding subunit: glcE; glycolate dehydrogenase iron-sulfur subunit: glcF.
L-Glutamate => L-Glutamine. ATP + L-Glutamate + Ammonia <=> ADP + Orthophosphate + L-Glutamine (R00253, EC 6.3.1.2). Catalysed by glutamine synthetase: glnA (HTY51_04825).
Hydroxypyruvate <=> 2-Hydroxy-3-oxopropanoate (R01394, EC 5.3.1.22). Catalysed by hydroxypyruvate isomerase: hyi (HTY51_02260).
Acetate => Acetyl-CoA. ATP + Acetate + CoA <=> AMP + Diphosphate + Acetyl-CoA (R00235, EC 6.2.1.1). Catalysed by acetyl-CoA synthetase: acs (HTY51_06300).
(R,R)-Tartaric acid <=> Oxaloacetate. (R,R)-Tartaric acid <=> Oxaloacetate + H2O (R00339, EC 4.2.1.32). Catalysed by L(+)-tartrate dehydratase alpha subunit: ttdA (HTY51_03110); L(+)-tartrate dehydratase beta subunit: ttdB (HTY51_03115).
N-Formylderivatives => Formate. 10-Formyltetrahydrofolate + H2O <=> Formate + Tetrahydrofolate (R00944, EC 3.5.1.10). Catalysed by formyltetrahydrofolate deformylase: purU (HTY51_15195).
N-Formylderivatives => Formate. L-Formylkynurenine + H2O <=> Formate + L-Kynurenine (R01959, EC 3.5.1.9). Catalysed by arylformamidase: HTY51_03980.

Modules complete in this genome:
Glyoxylate cycle (M00012)
